Pathway: Nitrogen metabolism - Brucella sp. 09RB8471
KEGG pathway brj00910
Organism: Brucella sp. 09RB8471 (Prokaryotes > Bacteria > Alphaproteobacteria > Brucella)
Projected from a reference pathway through KEGG orthologs, so not all of it need apply to this organism.
Class: Metabolism > Energy metabolism

[Denitrification, nitrate => nitrogen (module M00529, complete in this genome)]
1) Nitrate <=> Nitrite. Nitrite + Acceptor + H2O <=> Nitrate + Reduced acceptor (R00798, EC 1.7.99.-). Catalysed by nitrate reductase / nitrite oxidoreductase, alpha subunit: BKD03_04955; nitrate reductase / nitrite oxidoreductase, beta subunit: BKD03_04960; nitrate reductase gamma subunit: BKD03_04970.
2) Nitrite => Nitric oxide. Nitric oxide + H2O + Ferricytochrome c <=> Nitrite + Ferrocytochrome c + H+ (R00783, EC 1.7.2.1). Catalysed by nitrite reductase (NO-forming): BKD03_05110. Alternatively: Nitric oxide + H2O + Oxidized azurin <=> Nitrite + Reduced azurin + H+ (R00785, EC 1.7.2.1). Catalysed by nitrite reductase (NO-forming): BKD03_05110.
3) Nitric oxide => Nitrous oxide. 2 Nitric oxide + 2 Ferrocytochrome c + 2 H+ <=> Nitrous oxide + 2 Ferricytochrome c + H2O (R00294, EC 1.7.2.5). Catalysed by nitric oxide reductase subunit C: BKD03_05180; nitric oxide reductase subunit B: BKD03_05175.
4) Nitrous oxide => Nitrogen. Nitrogen + 2 Ferricytochrome c + H2O <=> Nitrous oxide + 2 Ferrocytochrome c + 2 H+ (R02804, EC 1.7.2.4). Catalysed by nitrous-oxide reductase: BKD03_05070.

[Further reactions]
- Nitrate => Nitrite. Nitrate + Hydroquinone <=> Nitrite + Quinone + H2O (R09497, EC 1.7.5.1). Catalysed by nitrate reductase / nitrite oxidoreductase, alpha subunit: BKD03_04955; nitrate reductase / nitrite oxidoreductase, beta subunit: BKD03_04960; nitrate reductase gamma subunit: BKD03_04970.
- Ammonia => L-Glutamine. ATP + L-Glutamate + Ammonia <=> ADP + Orthophosphate + L-Glutamine (R00253, EC 6.3.1.2). Catalysed by glutamine synthetase: BKD03_04415, BKD03_04585, BKD03_16790.
- L-Glutamate <=> Ammonia. L-Glutamate + NAD+ + H2O <=> 2-Oxoglutarate + Ammonia + NADH + H+ (R00243, EC 1.4.1.2). Catalysed by glutamate dehydrogenase: BKD03_12760.
- L-Glutamate <=> Ammonia. L-Glutamate + NADP+ + H2O <=> 2-Oxoglutarate + Ammonia + NADPH + H+ (R00248, EC 1.4.1.13, 1.4.1.4). Catalysed by glutamate dehydrogenase (NADP+): BKD03_09715; glutamate synthase (NADPH) large chain: BKD03_01050; glutamate synthase (NADPH) small chain: gltD (BKD03_01055).
- L-Glutamine => L-Glutamate. 2 L-Glutamate + NADP+ <=> L-Glutamine + 2-Oxoglutarate + NADPH + H+ (R00114, EC 1.4.1.13). Catalysed by glutamate synthase (NADPH) large chain: BKD03_01050; glutamate synthase (NADPH) small chain: gltD.
- CO2 => HCO3-. HCO3- + H+ <=> CO2 + H2O (R10092, EC 4.2.1.1). Catalysed by carbonic anhydrase: BKD03_04695, BKD03_12715; carbonic anhydrase: BKD03_15835.
- 2-Nitropropane => Nitrite. Ethylnitronate + Oxygen + Reduced FMN <=> Acetaldehyde + Nitrite + FMN + H2O (R00025, EC 1.13.12.16). Catalysed by nitronate monooxygenase: BKD03_04845.

[Other genes on the map]
- BKD03_04950: MFS transporter [K02575]

[Modules complete in this genome]
- Denitrification, nitrate => nitrogen (M00529)
